One subsystem of filtered-Reactions.tbl (DriesClose/Validation-PaRMMoSaHN), a genome-scale metabolic model of an organism or community that the file does not name: 24 reactions and 2 genes.

- CoA + 3-Oxoadipyl-CoA -> Acetyl-CoA + Succinyl-CoA in the cytosol. Succinyl-CoA:acetyl-CoA C-acyltransferase (EC 2.3.1.9, 2.3.1.16), encoded by OCPOBL_18985. KEGG R00829; MetaNetX MNXR94967.
- Acetyl-CoA + Propionyl-CoA <-> CoA + 2-Methylacetoacetyl-CoA in the cytosol. acetyl-CoA:propanoyl-CoA 2-C-acetyltransferase (EC 2.3.1.9, 2.3.1.16), encoded by OCPOBL_18985. KEGG R00927; MetaNetX MNXR95195.
- Acetyl-CoA + Butyryl-CoA <-> CoA + 3-Oxohexanoyl-CoA in the cytosol. butanoyl-CoA:acetyl-CoA C-butanoyltransferase (EC 2.3.1.9, 2.3.1.16), encoded by OCPOBL_18985. KEGG R01177; MetaNetX MNXR95196.
- Acetyl-CoA + Octanoyl-CoA <-> CoA + 3-Oxodecanoyl-CoA in the cytosol. Octanoyl-CoA:acetyl-CoA C-acyltransferase (EC 2.3.1.9, 2.3.1.16), encoded by OCPOBL_18985. KEGG R03778; MetaNetX MNXR95198.
- Acetyl-CoA + Myristoyl-CoA <-> CoA + 3-Oxopalmitoyl-CoA in the cytosol. myristoyl-CoA:acetylCoA C-myristoyltransferase (EC 2.3.1.9, 2.3.1.16), encoded by OCPOBL_18985. KEGG R03991; MetaNetX MNXR95203.
- Acetyl-CoA + Decanoyl-CoA <-> CoA + 3-Oxododecanoyl-CoA in the cytosol. Decanoyl-CoA:acetyl-CoA C-acyltransferase (EC 2.3.1.9, 2.3.1.16), encoded by OCPOBL_18985. KEGG R04742; MetaNetX MNXR95200.
- Acetyl-CoA + Hexanoyl-CoA <-> CoA + 3-Oxooctanoyl-CoA in the cytosol. Hexanoyl-CoA:acetyl-CoA C-acyltransferase (EC 2.3.1.9, 2.3.1.16), encoded by OCPOBL_18985. KEGG R04747; MetaNetX MNXR109092.
- CoA + Benzoyl acetyl-CoA <-> H+ + Acetyl-CoA + Benzoyl-CoA in the cytosol. rxn03796 (EC 2.3.1.9, 2.3.1.16), encoded by OCPOBL_18985. KEGG R05506; MetaNetX MNXR109642.
- Acetyl-CoA + Acyl-CoA <-> CoA + 3-Oxoacyl-CoA in the cytosol. Acyl-CoA:acetyl-CoA C-acyltransferase (EC 2.3.1.9, 2.3.1.16), encoded by OCPOBL_18985. KEGG R00391; MetaNetX MNXR100928.
- Acetyl-CoA + Lauroyl-CoA <-> CoA + 3-Oxotetradecanoyl-CoA in the cytosol. Lauroyl-CoA:acetyl-CoA C-acyltransferase (EC 2.3.1.9, 2.3.1.16), encoded by OCPOBL_18985. KEGG R03858; MetaNetX MNXR95201.
- Acetyl-CoA + OPC6-CoA <-> CoA + 3-Oxo-OPC8-CoA in the cytosol. rxn07681 (EC 2.3.1.9, 2.3.1.16), encoded by OCPOBL_18985. KEGG R07891; MetaNetX MNXR111474.
- Acetyl-CoA + OPC4-CoA <-> CoA + 3-Oxo-OPC6-CoA in the cytosol. rxn07685 (EC 2.3.1.9, 2.3.1.16), encoded by OCPOBL_18985. KEGG R07895; MetaNetX MNXR111478.
- Acetyl-CoA + (+)-7-Isojasmonic acid CoA <-> CoA + 3-Oxo-OPC4-CoA in the cytosol. rxn07689 (EC 2.3.1.9, 2.3.1.16), encoded by OCPOBL_18985. KEGG R07899; MetaNetX MNXR111482.
- Acetyl-CoA + (4Z,7Z,10Z,13Z,16Z,19Z)-Docosahexaenoyl-CoA <-> CoA + (6Z,9Z,12Z,15Z,18Z,21Z)-3-Oxotetracosahexa-6,9,12,15,18,21-enoyl-CoA in the cytosol. rxn07727 (EC 2.3.1.9, 2.3.1.16), encoded by OCPOBL_18985. KEGG R07937; MetaNetX MNXR111520.
- Acetyl-CoA + (4Z,7Z,10Z,13Z,16Z)-Docosapentaenoyl-CoA <-> CoA + (6Z,9Z,12Z,15Z,18Z)-3-Oxotetracosapenta-6,9,12,15,18-enoyl-CoA in the cytosol. rxn07743 (EC 2.3.1.9, 2.3.1.16), encoded by OCPOBL_18985. KEGG R07953; MetaNetX MNXR111536.
- CoA + 7-Methyl-3-oxo-6-octenoyl-CoA <-> Acetyl-CoA + 5-Methylhex-4-enoyl-CoA in the cytosol. 7-methyl-3-oxo-6-octenoyl-CoA:acetyl-CoA C-acyltransferase (EC 2.3.1.9, 2.3.1.16), encoded by OCPOBL_18985. KEGG R08091; MetaNetX MNXR111670.
- CoA + 5-Methyl-3-oxo-4-hexenoyl-CoA <-> H+ + Acetyl-CoA + Dimethylacryloyl-CoA in the cytosol. 3-methylcrotonyl-CoA:acetyl-CoA C-acyltransferase (EC 2.3.1.9, 2.3.1.16), encoded by OCPOBL_18985. KEGG R08095; MetaNetX MNXR111674.
- CoA + 3alpha,7alpha-Dihydroxy-5beta-24-oxocholestanoyl-CoA -> Propionyl-CoA + Chenodeoxyglycocholoyl-CoA in the cytosol. acetyl-CoA C-acyltransferase, putative / 3-ketoacyl-CoA thiolase, putative (EC 2.3.1.9, 2.3.1.16), encoded by OCPOBL_18985.
- CoA + 3-Oxostearoyl-CoA -> H+ + Acetyl-CoA + Palmitoyl-CoA in the cytosol. 3-ketoacyl-CoA thiolase (EC 2.3.1.9, 2.3.1.16), encoded by OCPOBL_18985.
- O2 + Palmitoyl-CoA -> H2O2 + (2E)-Hexadecenoyl-CoA in the cytosol. acyl-CoA oxidase (hexadecanoyl-CoA), peroxisomal (EC 1.3.3.6), encoded by OCPOBL_03355.
- H+ + O2 + strcoa -> H2O2 + (2E)-Octadecenoyl-CoA in the cytosol. acyl-CoA oxidase (octadecanoyl-CoA), peroxisomal (EC 1.3.3.6), encoded by OCPOBL_03355.
- O2 + Myristoyl-CoA -> H2O2 + (2E)-Tetradecenoyl-CoA in the cytosol. acyl-CoA oxidase (EC 1.3.3.6), encoded by OCPOBL_03355.
- O2 + Lauroyl-CoA -> H2O2 + (2E)-Dodecenoyl-CoA in the cytosol. acyl-CoA oxidase (dodecanoyl-CoA), peroxisomal (EC 1.3.3.6), encoded by OCPOBL_03355.
- O2 + Decanoyl-CoA -> H2O2 + (2E)-Decenoyl-CoA in the cytosol. acyl-CoA oxidase (decanoyl-CoA), peroxisomal (EC 1.3.3.6), encoded by OCPOBL_03355.

Genes: OCPOBL_18985, OCPOBL_03355

Subsystem: fatty acid beta-oxidation (peroxisome, yeast)